Biotin metabolism in Kocuria palustris PEL
Subsystem of AGORA2 Kocuria palustris PEL, a genome-scale metabolic model of Kocuria palustris PEL, version 2.01. It holds 6 reactions and 6 genes.
Reactions are grouped by the subsystem they have in other AGORA2 strains.

- L-alanine + H+ + Pimeloyl-CoA <=> 8-Amino-7-oxononanoate + CO2 + CoA in the cytoplasm. 8-amino-7-oxononanoate synthase (EC 2.3.1.47), no gene assigned. MetaNetX MNXR733.
- 8-Amino-7-oxononanoate + S-Adenosyl-L-methionine <=> S-Adenosyl-4-methylthio-2-oxobutanoate + 7,8-Diaminononanoate in the cytoplasm. adenosylmethionine-8-amino-7-oxononanoate transaminase (EC 2.6.1.62), encoded by 1236550.3.1149.peg. MetaNetX MNXR700.
- ATP + CO2 + 7,8-Diaminononanoate => ADP + Dethiobiotin + 3 H+ + phosphate in the cytoplasm. dethiobiotin synthase (EC 6.3.3.3), encoded by 1236550.3.1147.peg. MetaNetX MNXR1455.
- S-Adenosyl-L-methionine + Dethiobiotin + Sulfur => Biotin + 5-Deoxyadenosine + H+ + L-methionine in the cytoplasm. Biotin synthase (EC 2.8.1.6), encoded by 1236550.3.1150.peg. MetaNetX MNXR81823.
- L-alanine + H+ + Pimeloyl-ACP <=> 8-Amino-7-oxononanoate + acyl carrier protein + CO2 in the cytoplasm. 8-amino-7-oxononanoate synthase (pimeloyl-ACP) (EC 2.3.1.47), encoded by 1236550.3.peg.1148.
- Holocarboxylase (biotin covalent bound to Lys residue of apoC) + ATP + Bicarbonate => ADP + Carboxybiotin-carboxyl-carrier protein + H+ + phosphate in the cytoplasm. biotin-carboxyl-carrier-protein:carbon-dioxide ligase (ADP-forming), encoded by (g.25806.CDS.1030 or g.25806.CDS.1296) and unknown gene and (g.25806.CDS.1030 or g.25806.CDS.1296) and unknown gene.